Probable phospholipid-transporting ATPase IH (gene ATP11A, UniProt P98196, HMDBP01132, locus 13q34); also called ATPase IS, ATPase class VI type 11A (part 3 of 22)

Organism: Homo sapiens

Associated metabolites
PE(18:2(9Z,12Z)/15:0); PE(18:2(9Z,12Z)/16:0); PE(18:2(9Z,12Z)/16:1(9Z)); PE(18:2(9Z,12Z)/18:0); PE(18:2(9Z,12Z)/18:1(11Z)); PE(18:2(9Z,12Z)/18:1(9Z)); PE(18:2(9Z,12Z)/18:2(9Z,12Z)); PE(18:2(9Z,12Z)/18:3(6Z,9Z,12Z)); PE(18:2(9Z,12Z)/18:3(9Z,12Z,15Z)); PE(18:2(9Z,12Z)/18:4(6Z,9Z,12Z,15Z)); PE(18:2(9Z,12Z)/20:0); PE(18:2(9Z,12Z)/20:1(11Z)); PE(18:2(9Z,12Z)/20:2(11Z,14Z)); PE(18:2(9Z,12Z)/20:3(5Z,8Z,11Z)); PE(18:2(9Z,12Z)/20:3(8Z,11Z,14Z)); PE(18:2(9Z,12Z)/20:4(5Z,8Z,11Z,14Z)); PE(18:2(9Z,12Z)/20:4(8Z,11Z,14Z,17Z)); PE(18:2(9Z,12Z)/20:5(5Z,8Z,11Z,14Z,17Z)); PE(18:2(9Z,12Z)/22:0); PE(18:2(9Z,12Z)/22:1(13Z)); PE(18:2(9Z,12Z)/22:2(13Z,16Z)); PE(18:2(9Z,12Z)/22:4(7Z,10Z,13Z,16Z)); PE(18:2(9Z,12Z)/22:5(4Z,7Z,10Z,13Z,16Z)); PE(18:2(9Z,12Z)/22:5(7Z,10Z,13Z,16Z,19Z)); PE(18:2(9Z,12Z)/22:6(4Z,7Z,10Z,13Z,16Z,19Z)); PE(18:2(9Z,12Z)/24:0); PE(18:2(9Z,12Z)/24:1(15Z)); PE(18:2(9Z,12Z)/P-16:0); PE(18:2(9Z,12Z)/P-18:0); PE(18:2(9Z,12Z)/P-18:1(11Z)); PE(18:2(9Z,12Z)/P-18:1(9Z)); PE(18:3(6Z,9Z,12Z)/14:0); PE(18:3(6Z,9Z,12Z)/14:1(9Z)); PE(18:3(6Z,9Z,12Z)/15:0); PE(18:3(6Z,9Z,12Z)/16:0); PE(18:3(6Z,9Z,12Z)/16:1(9Z)); PE(18:3(6Z,9Z,12Z)/18:0); PE(18:3(6Z,9Z,12Z)/18:1(11Z)); PE(18:3(6Z,9Z,12Z)/18:1(9Z)); PE(18:3(6Z,9Z,12Z)/18:2(9Z,12Z)); PE(18:3(6Z,9Z,12Z)/18:3(6Z,9Z,12Z)); PE(18:3(6Z,9Z,12Z)/18:3(9Z,12Z,15Z)); PE(18:3(6Z,9Z,12Z)/18:4(6Z,9Z,12Z,15Z)); PE(18:3(6Z,9Z,12Z)/20:0); PE(18:3(6Z,9Z,12Z)/20:1(11Z)); PE(18:3(6Z,9Z,12Z)/20:2(11Z,14Z)); PE(18:3(6Z,9Z,12Z)/20:3(5Z,8Z,11Z)); PE(18:3(6Z,9Z,12Z)/20:3(8Z,11Z,14Z)); PE(18:3(6Z,9Z,12Z)/20:4(5Z,8Z,11Z,14Z)); PE(18:3(6Z,9Z,12Z)/20:4(8Z,11Z,14Z,17Z)); PE(18:3(6Z,9Z,12Z)/20:5(5Z,8Z,11Z,14Z,17Z)); PE(18:3(6Z,9Z,12Z)/22:0); PE(18:3(6Z,9Z,12Z)/22:1(13Z)); PE(18:3(6Z,9Z,12Z)/22:2(13Z,16Z)); PE(18:3(6Z,9Z,12Z)/22:4(7Z,10Z,13Z,16Z)); PE(18:3(6Z,9Z,12Z)/22:5(4Z,7Z,10Z,13Z,16Z)); PE(18:3(6Z,9Z,12Z)/22:5(7Z,10Z,13Z,16Z,19Z)); PE(18:3(6Z,9Z,12Z)/22:6(4Z,7Z,10Z,13Z,16Z,19Z)); PE(18:3(6Z,9Z,12Z)/24:0); PE(18:3(6Z,9Z,12Z)/24:1(15Z)); PE(18:3(6Z,9Z,12Z)/P-16:0); PE(18:3(6Z,9Z,12Z)/P-18:0); PE(18:3(6Z,9Z,12Z)/P-18:1(11Z)); PE(18:3(6Z,9Z,12Z)/P-18:1(9Z)); PE(18:3(9Z,12Z,15Z)/14:0); PE(18:3(9Z,12Z,15Z)/14:1(9Z)); PE(18:3(9Z,12Z,15Z)/15:0); PE(18:3(9Z,12Z,15Z)/16:0); PE(18:3(9Z,12Z,15Z)/16:1(9Z)); PE(18:3(9Z,12Z,15Z)/18:0); PE(18:3(9Z,12Z,15Z)/18:1(11Z)); PE(18:3(9Z,12Z,15Z)/18:1(9Z)); PE(18:3(9Z,12Z,15Z)/18:2(9Z,12Z)); PE(18:3(9Z,12Z,15Z)/18:3(6Z,9Z,12Z)); PE(18:3(9Z,12Z,15Z)/18:3(9Z,12Z,15Z)); PE(18:3(9Z,12Z,15Z)/18:4(6Z,9Z,12Z,15Z)); PE(18:3(9Z,12Z,15Z)/20:0); PE(18:3(9Z,12Z,15Z)/20:1(11Z)); PE(18:3(9Z,12Z,15Z)/20:2(11Z,14Z)); PE(18:3(9Z,12Z,15Z)/20:3(5Z,8Z,11Z)); PE(18:3(9Z,12Z,15Z)/20:3(8Z,11Z,14Z)); PE(18:3(9Z,12Z,15Z)/20:4(5Z,8Z,11Z,14Z)); PE(18:3(9Z,12Z,15Z)/20:4(8Z,11Z,14Z,17Z)); PE(18:3(9Z,12Z,15Z)/20:5(5Z,8Z,11Z,14Z,17Z)); PE(18:3(9Z,12Z,15Z)/22:0); PE(18:3(9Z,12Z,15Z)/22:1(13Z)); PE(18:3(9Z,12Z,15Z)/22:2(13Z,16Z)); PE(18:3(9Z,12Z,15Z)/22:4(7Z,10Z,13Z,16Z)); PE(18:3(9Z,12Z,15Z)/22:5(4Z,7Z,10Z,13Z,16Z)); PE(18:3(9Z,12Z,15Z)/22:5(7Z,10Z,13Z,16Z,19Z)); PE(18:3(9Z,12Z,15Z)/22:6(4Z,7Z,10Z,13Z,16Z,19Z)); PE(18:3(9Z,12Z,15Z)/24:0); PE(18:3(9Z,12Z,15Z)/24:1(15Z)); PE(18:3(9Z,12Z,15Z)/P-16:0); PE(18:3(9Z,12Z,15Z)/P-18:0); PE(18:3(9Z,12Z,15Z)/P-18:1(11Z)); PE(18:3(9Z,12Z,15Z)/P-18:1(9Z)); PE(18:4(6Z,9Z,12Z,15Z)/14:0); PE(18:4(6Z,9Z,12Z,15Z)/14:1(9Z)); PE(18:4(6Z,9Z,12Z,15Z)/15:0); PE(18:4(6Z,9Z,12Z,15Z)/16:0); PE(18:4(6Z,9Z,12Z,15Z)/16:1(9Z)); PE(18:4(6Z,9Z,12Z,15Z)/18:0); PE(18:4(6Z,9Z,12Z,15Z)/18:1(11Z)); PE(18:4(6Z,9Z,12Z,15Z)/18:1(9Z)); PE(18:4(6Z,9Z,12Z,15Z)/18:2(9Z,12Z)); PE(18:4(6Z,9Z,12Z,15Z)/18:3(6Z,9Z,12Z)); PE(18:4(6Z,9Z,12Z,15Z)/18:3(9Z,12Z,15Z)); PE(18:4(6Z,9Z,12Z,15Z)/18:4(6Z,9Z,12Z,15Z)); PE(18:4(6Z,9Z,12Z,15Z)/20:0); PE(18:4(6Z,9Z,12Z,15Z)/20:1(11Z)); PE(18:4(6Z,9Z,12Z,15Z)/20:2(11Z,14Z)); PE(18:4(6Z,9Z,12Z,15Z)/20:3(5Z,8Z,11Z)); PE(18:4(6Z,9Z,12Z,15Z)/20:3(8Z,11Z,14Z)); PE(18:4(6Z,9Z,12Z,15Z)/20:4(5Z,8Z,11Z,14Z)); PE(18:4(6Z,9Z,12Z,15Z)/20:4(8Z,11Z,14Z,17Z)); PE(18:4(6Z,9Z,12Z,15Z)/20:5(5Z,8Z,11Z,14Z,17Z)); PE(18:4(6Z,9Z,12Z,15Z)/22:0); PE(18:4(6Z,9Z,12Z,15Z)/22:1(13Z)); PE(18:4(6Z,9Z,12Z,15Z)/22:2(13Z,16Z)); PE(18:4(6Z,9Z,12Z,15Z)/22:4(7Z,10Z,13Z,16Z)); PE(18:4(6Z,9Z,12Z,15Z)/22:5(4Z,7Z,10Z,13Z,16Z)); PE(18:4(6Z,9Z,12Z,15Z)/22:5(7Z,10Z,13Z,16Z,19Z)); PE(18:4(6Z,9Z,12Z,15Z)/22:6(4Z,7Z,10Z,13Z,16Z,19Z)); PE(18:4(6Z,9Z,12Z,15Z)/24:0); PE(18:4(6Z,9Z,12Z,15Z)/24:1(15Z)); PE(18:4(6Z,9Z,12Z,15Z)/P-16:0); PE(18:4(6Z,9Z,12Z,15Z)/P-18:0); PE(18:4(6Z,9Z,12Z,15Z)/P-18:1(11Z)); PE(18:4(6Z,9Z,12Z,15Z)/P-18:1(9Z)); PE(20:0/14:0); PE(20:0/14:1(9Z)); PE(20:0/15:0); PE(20:0/16:0); PE(20:0/16:1(9Z)); PE(20:0/18:0); PE(20:0/18:1(11Z)); PE(20:0/18:1(9Z)); PE(20:0/18:2(9Z,12Z)); PE(20:0/18:3(6Z,9Z,12Z)); PE(20:0/18:3(9Z,12Z,15Z)); PE(20:0/18:4(6Z,9Z,12Z,15Z)); PE(20:0/20:0); PE(20:0/20:1(11Z)); PE(20:0/20:2(11Z,14Z)); PE(20:0/20:3(5Z,8Z,11Z)); PE(20:0/20:3(8Z,11Z,14Z)); PE(20:0/20:4(5Z,8Z,11Z,14Z)); PE(20:0/20:4(8Z,11Z,14Z,17Z)); PE(20:0/20:5(5Z,8Z,11Z,14Z,17Z)); PE(20:0/22:0); PE(20:0/22:1(13Z)); PE(20:0/22:2(13Z,16Z)); PE(20:0/22:4(7Z,10Z,13Z,16Z)); PE(20:0/22:5(4Z,7Z,10Z,13Z,16Z)); PE(20:0/22:5(7Z,10Z,13Z,16Z,19Z)); PE(20:0/22:6(4Z,7Z,10Z,13Z,16Z,19Z)); PE(20:0/24:0); PE(20:0/24:1(15Z)); PE(20:0/P-16:0); PE(20:0/P-18:0); PE(20:0/P-18:1(11Z)); PE(20:0/P-18:1(9Z)); PE(20:1(11Z)/14:0); PE(20:1(11Z)/14:1(9Z)); PE(20:1(11Z)/15:0); PE(20:1(11Z)/16:0); PE(20:1(11Z)/16:1(9Z)); PE(20:1(11Z)/18:0); PE(20:1(11Z)/18:1(11Z)); PE(20:1(11Z)/18:1(9Z)); PE(20:1(11Z)/18:2(9Z,12Z)); PE(20:1(11Z)/18:3(6Z,9Z,12Z)); PE(20:1(11Z)/18:3(9Z,12Z,15Z)); PE(20:1(11Z)/18:4(6Z,9Z,12Z,15Z)); PE(20:1(11Z)/20:0); PE(20:1(11Z)/20:1(11Z)); PE(20:1(11Z)/20:2(11Z,14Z)); PE(20:1(11Z)/20:3(5Z,8Z,11Z)); PE(20:1(11Z)/20:3(8Z,11Z,14Z)); PE(20:1(11Z)/20:4(5Z,8Z,11Z,14Z)); PE(20:1(11Z)/20:4(8Z,11Z,14Z,17Z)); PE(20:1(11Z)/20:5(5Z,8Z,11Z,14Z,17Z)); PE(20:1(11Z)/22:0); PE(20:1(11Z)/22:1(13Z)); PE(20:1(11Z)/22:2(13Z,16Z)); PE(20:1(11Z)/22:4(7Z,10Z,13Z,16Z)); PE(20:1(11Z)/22:5(4Z,7Z,10Z,13Z,16Z)); PE(20:1(11Z)/22:5(7Z,10Z,13Z,16Z,19Z)); PE(20:1(11Z)/22:6(4Z,7Z,10Z,13Z,16Z,19Z)); PE(20:1(11Z)/24:0); PE(20:1(11Z)/24:1(15Z)); PE(20:1(11Z)/P-16:0); PE(20:1(11Z)/P-18:0); PE(20:1(11Z)/P-18:1(11Z)); PE(20:1(11Z)/P-18:1(9Z)); PE(20:2(11Z,14Z)/14:0); PE(20:2(11Z,14Z)/14:1(9Z)); PE(20:2(11Z,14Z)/15:0); PE(20:2(11Z,14Z)/16:0); PE(20:2(11Z,14Z)/16:1(9Z)); PE(20:2(11Z,14Z)/18:0); PE(20:2(11Z,14Z)/18:1(11Z)); PE(20:2(11Z,14Z)/18:1(9Z)); PE(20:2(11Z,14Z)/18:2(9Z,12Z)); PE(20:2(11Z,14Z)/18:3(6Z,9Z,12Z)); PE(20:2(11Z,14Z)/18:3(9Z,12Z,15Z)); PE(20:2(11Z,14Z)/18:4(6Z,9Z,12Z,15Z)); PE(20:2(11Z,14Z)/20:0); PE(20:2(11Z,14Z)/20:1(11Z)); PE(20:2(11Z,14Z)/20:2(11Z,14Z)); PE(20:2(11Z,14Z)/20:3(5Z,8Z,11Z)); PE(20:2(11Z,14Z)/20:3(8Z,11Z,14Z)); PE(20:2(11Z,14Z)/20:4(5Z,8Z,11Z,14Z)); PE(20:2(11Z,14Z)/20:4(8Z,11Z,14Z,17Z)); PE(20:2(11Z,14Z)/20:5(5Z,8Z,11Z,14Z,17Z)); PE(20:2(11Z,14Z)/22:0); PE(20:2(11Z,14Z)/22:1(13Z)); PE(20:2(11Z,14Z)/22:2(13Z,16Z)); PE(20:2(11Z,14Z)/22:4(7Z,10Z,13Z,16Z)); PE(20:2(11Z,14Z)/22:5(4Z,7Z,10Z,13Z,16Z)); PE(20:2(11Z,14Z)/22:5(7Z,10Z,13Z,16Z,19Z)); PE(20:2(11Z,14Z)/22:6(4Z,7Z,10Z,13Z,16Z,19Z)); PE(20:2(11Z,14Z)/24:0); PE(20:2(11Z,14Z)/24:1(15Z)); PE(20:2(11Z,14Z)/P-16:0); PE(20:2(11Z,14Z)/P-18:0); PE(20:2(11Z,14Z)/P-18:1(11Z)); PE(20:2(11Z,14Z)/P-18:1(9Z)); PE(20:3(5Z,8Z,11Z)/14:0); PE(20:3(5Z,8Z,11Z)/14:1(9Z)); PE(20:3(5Z,8Z,11Z)/15:0); PE(20:3(5Z,8Z,11Z)/16:0); PE(20:3(5Z,8Z,11Z)/16:1(9Z)); PE(20:3(5Z,8Z,11Z)/18:0); PE(20:3(5Z,8Z,11Z)/18:1(11Z)); PE(20:3(5Z,8Z,11Z)/18:1(9Z)); PE(20:3(5Z,8Z,11Z)/18:2(9Z,12Z)); PE(20:3(5Z,8Z,11Z)/18:3(6Z,9Z,12Z)); PE(20:3(5Z,8Z,11Z)/18:3(9Z,12Z,15Z)); PE(20:3(5Z,8Z,11Z)/18:4(6Z,9Z,12Z,15Z)); PE(20:3(5Z,8Z,11Z)/20:0); PE(20:3(5Z,8Z,11Z)/20:1(11Z)); PE(20:3(5Z,8Z,11Z)/20:2(11Z,14Z)); PE(20:3(5Z,8Z,11Z)/20:3(5Z,8Z,11Z)); PE(20:3(5Z,8Z,11Z)/20:3(8Z,11Z,14Z)); PE(20:3(5Z,8Z,11Z)/20:4(5Z,8Z,11Z,14Z)); PE(20:3(5Z,8Z,11Z)/20:4(8Z,11Z,14Z,17Z)); PE(20:3(5Z,8Z,11Z)/20:5(5Z,8Z,11Z,14Z,17Z)); PE(20:3(5Z,8Z,11Z)/22:0); PE(20:3(5Z,8Z,11Z)/22:1(13Z)); PE(20:3(5Z,8Z,11Z)/22:2(13Z,16Z)); PE(20:3(5Z,8Z,11Z)/22:4(7Z,10Z,13Z,16Z)); PE(20:3(5Z,8Z,11Z)/22:5(4Z,7Z,10Z,13Z,16Z)); PE(20:3(5Z,8Z,11Z)/22:5(7Z,10Z,13Z,16Z,19Z)); PE(20:3(5Z,8Z,11Z)/22:6(4Z,7Z,10Z,13Z,16Z,19Z)); PE(20:3(5Z,8Z,11Z)/24:0); PE(20:3(5Z,8Z,11Z)/24:1(15Z)); PE(20:3(5Z,8Z,11Z)/P-16:0); PE(20:3(5Z,8Z,11Z)/P-18:0); PE(20:3(5Z,8Z,11Z)/P-18:1(11Z)); PE(20:3(5Z,8Z,11Z)/P-18:1(9Z)); PE(20:3(8Z,11Z,14Z)/14:0); PE(20:3(8Z,11Z,14Z)/14:1(9Z)); PE(20:3(8Z,11Z,14Z)/15:0); PE(20:3(8Z,11Z,14Z)/16:0); PE(20:3(8Z,11Z,14Z)/16:1(9Z)); PE(20:3(8Z,11Z,14Z)/18:0); PE(20:3(8Z,11Z,14Z)/18:1(11Z)); PE(20:3(8Z,11Z,14Z)/18:1(9Z)); PE(20:3(8Z,11Z,14Z)/18:2(9Z,12Z)); PE(20:3(8Z,11Z,14Z)/18:3(6Z,9Z,12Z)); PE(20:3(8Z,11Z,14Z)/18:3(9Z,12Z,15Z)); PE(20:3(8Z,11Z,14Z)/18:4(6Z,9Z,12Z,15Z)); PE(20:3(8Z,11Z,14Z)/20:0); PE(20:3(8Z,11Z,14Z)/20:1(11Z)); PE(20:3(8Z,11Z,14Z)/20:2(11Z,14Z)); PE(20:3(8Z,11Z,14Z)/20:3(5Z,8Z,11Z)); PE(20:3(8Z,11Z,14Z)/20:3(8Z,11Z,14Z)); PE(20:3(8Z,11Z,14Z)/20:4(5Z,8Z,11Z,14Z)); PE(20:3(8Z,11Z,14Z)/20:4(8Z,11Z,14Z,17Z)); PE(20:3(8Z,11Z,14Z)/20:5(5Z,8Z,11Z,14Z,17Z)); PE(20:3(8Z,11Z,14Z)/22:0); PE(20:3(8Z,11Z,14Z)/22:1(13Z)); PE(20:3(8Z,11Z,14Z)/22:2(13Z,16Z)); PE(20:3(8Z,11Z,14Z)/22:4(7Z,10Z,13Z,16Z)); PE(20:3(8Z,11Z,14Z)/22:5(4Z,7Z,10Z,13Z,16Z)); PE(20:3(8Z,11Z,14Z)/22:5(7Z,10Z,13Z,16Z,19Z)); PE(20:3(8Z,11Z,14Z)/22:6(4Z,7Z,10Z,13Z,16Z,19Z)); PE(20:3(8Z,11Z,14Z)/24:0); PE(20:3(8Z,11Z,14Z)/24:1(15Z)); PE(20:3(8Z,11Z,14Z)/P-16:0); PE(20:3(8Z,11Z,14Z)/P-18:0); PE(20:3(8Z,11Z,14Z)/P-18:1(11Z)); PE(20:3(8Z,11Z,14Z)/P-18:1(9Z)); PE(20:4(5Z,8Z,11Z,14Z)/14:0); PE(20:4(5Z,8Z,11Z,14Z)/14:1(9Z)); PE(20:4(5Z,8Z,11Z,14Z)/15:0); PE(20:4(5Z,8Z,11Z,14Z)/16:0); PE(20:4(5Z,8Z,11Z,14Z)/16:1(9Z)); PE(20:4(5Z,8Z,11Z,14Z)/18:0); PE(20:4(5Z,8Z,11Z,14Z)/18:1(11Z)); PE(20:4(5Z,8Z,11Z,14Z)/18:1(9Z)); PE(20:4(5Z,8Z,11Z,14Z)/18:2(9Z,12Z)); PE(20:4(5Z,8Z,11Z,14Z)/18:3(6Z,9Z,12Z)); PE(20:4(5Z,8Z,11Z,14Z)/18:3(9Z,12Z,15Z)); PE(20:4(5Z,8Z,11Z,14Z)/18:4(6Z,9Z,12Z,15Z)); PE(20:4(5Z,8Z,11Z,14Z)/20:0); PE(20:4(5Z,8Z,11Z,14Z)/20:1(11Z)); PE(20:4(5Z,8Z,11Z,14Z)/20:2(11Z,14Z)); PE(20:4(5Z,8Z,11Z,14Z)/20:3(5Z,8Z,11Z)); PE(20:4(5Z,8Z,11Z,14Z)/20:3(8Z,11Z,14Z)); PE(20:4(5Z,8Z,11Z,14Z)/20:4(5Z,8Z,11Z,14Z)); PE(20:4(5Z,8Z,11Z,14Z)/20:4(8Z,11Z,14Z,17Z)); PE(20:4(5Z,8Z,11Z,14Z)/20:5(5Z,8Z,11Z,14Z,17Z)); PE(20:4(5Z,8Z,11Z,14Z)/22:0); PE(20:4(5Z,8Z,11Z,14Z)/22:1(13Z)); PE(20:4(5Z,8Z,11Z,14Z)/22:2(13Z,16Z)); PE(20:4(5Z,8Z,11Z,14Z)/22:4(7Z,10Z,13Z,16Z)); PE(20:4(5Z,8Z,11Z,14Z)/22:5(4Z,7Z,10Z,13Z,16Z)); PE(20:4(5Z,8Z,11Z,14Z)/22:5(7Z,10Z,13Z,16Z,19Z)); PE(20:4(5Z,8Z,11Z,14Z)/22:6(4Z,7Z,10Z,13Z,16Z,19Z)); PE(20:4(5Z,8Z,11Z,14Z)/24:0); PE(20:4(5Z,8Z,11Z,14Z)/24:1(15Z)); PE(20:4(5Z,8Z,11Z,14Z)/P-16:0); PE(20:4(5Z,8Z,11Z,14Z)/P-18:0); PE(20:4(5Z,8Z,11Z,14Z)/P-18:1(11Z)); PE(20:4(5Z,8Z,11Z,14Z)/P-18:1(9Z)); PE(20:4(8Z,11Z,14Z,17Z)/14:0); PE(20:4(8Z,11Z,14Z,17Z)/14:1(9Z)); PE(20:4(8Z,11Z,14Z,17Z)/15:0); PE(20:4(8Z,11Z,14Z,17Z)/16:0); PE(20:4(8Z,11Z,14Z,17Z)/16:1(9Z)); PE(20:4(8Z,11Z,14Z,17Z)/18:0); PE(20:4(8Z,11Z,14Z,17Z)/18:1(11Z)); PE(20:4(8Z,11Z,14Z,17Z)/18:1(9Z)); PE(20:4(8Z,11Z,14Z,17Z)/18:2(9Z,12Z)); PE(20:4(8Z,11Z,14Z,17Z)/18:3(6Z,9Z,12Z)); PE(20:4(8Z,11Z,14Z,17Z)/18:3(9Z,12Z,15Z)); PE(20:4(8Z,11Z,14Z,17Z)/18:4(6Z,9Z,12Z,15Z)); PE(20:4(8Z,11Z,14Z,17Z)/20:0); PE(20:4(8Z,11Z,14Z,17Z)/20:1(11Z)); PE(20:4(8Z,11Z,14Z,17Z)/20:2(11Z,14Z)); PE(20:4(8Z,11Z,14Z,17Z)/20:3(5Z,8Z,11Z)); PE(20:4(8Z,11Z,14Z,17Z)/20:3(8Z,11Z,14Z)); PE(20:4(8Z,11Z,14Z,17Z)/20:4(5Z,8Z,11Z,14Z)); PE(20:4(8Z,11Z,14Z,17Z)/20:4(8Z,11Z,14Z,17Z)); PE(20:4(8Z,11Z,14Z,17Z)/20:5(5Z,8Z,11Z,14Z,17Z)); PE(20:4(8Z,11Z,14Z,17Z)/22:0); PE(20:4(8Z,11Z,14Z,17Z)/22:1(13Z)); PE(20:4(8Z,11Z,14Z,17Z)/22:2(13Z,16Z)); PE(20:4(8Z,11Z,14Z,17Z)/22:4(7Z,10Z,13Z,16Z)); PE(20:4(8Z,11Z,14Z,17Z)/22:5(4Z,7Z,10Z,13Z,16Z)); PE(20:4(8Z,11Z,14Z,17Z)/22:5(7Z,10Z,13Z,16Z,19Z)); PE(20:4(8Z,11Z,14Z,17Z)/22:6(4Z,7Z,10Z,13Z,16Z,19Z)); PE(20:4(8Z,11Z,14Z,17Z)/24:0); PE(20:4(8Z,11Z,14Z,17Z)/24:1(15Z)); PE(20:4(8Z,11Z,14Z,17Z)/P-16:0); PE(20:4(8Z,11Z,14Z,17Z)/P-18:0); PE(20:4(8Z,11Z,14Z,17Z)/P-18:1(11Z)); PE(20:4(8Z,11Z,14Z,17Z)/P-18:1(9Z)); PE(20:5(5Z,8Z,11Z,14Z,17Z)/14:0); PE(20:5(5Z,8Z,11Z,14Z,17Z)/14:1(9Z)); PE(20:5(5Z,8Z,11Z,14Z,17Z)/15:0); PE(20:5(5Z,8Z,11Z,14Z,17Z)/16:0); PE(20:5(5Z,8Z,11Z,14Z,17Z)/16:1(9Z)); PE(20:5(5Z,8Z,11Z,14Z,17Z)/18:0); PE(20:5(5Z,8Z,11Z,14Z,17Z)/18:1(11Z)); PE(20:5(5Z,8Z,11Z,14Z,17Z)/18:1(9Z)); PE(20:5(5Z,8Z,11Z,14Z,17Z)/18:2(9Z,12Z)); PE(20:5(5Z,8Z,11Z,14Z,17Z)/18:3(6Z,9Z,12Z)); PE(20:5(5Z,8Z,11Z,14Z,17Z)/18:3(9Z,12Z,15Z)); PE(20:5(5Z,8Z,11Z,14Z,17Z)/18:4(6Z,9Z,12Z,15Z)); PE(20:5(5Z,8Z,11Z,14Z,17Z)/20:0); PE(20:5(5Z,8Z,11Z,14Z,17Z)/20:1(11Z)); PE(20:5(5Z,8Z,11Z,14Z,17Z)/20:2(11Z,14Z)); PE(20:5(5Z,8Z,11Z,14Z,17Z)/20:3(5Z,8Z,11Z)); PE(20:5(5Z,8Z,11Z,14Z,17Z)/20:3(8Z,11Z,14Z)); PE(20:5(5Z,8Z,11Z,14Z,17Z)/20:4(5Z,8Z,11Z,14Z)); PE(20:5(5Z,8Z,11Z,14Z,17Z)/20:4(8Z,11Z,14Z,17Z)); PE(20:5(5Z,8Z,11Z,14Z,17Z)/20:5(5Z,8Z,11Z,14Z,17Z)); PE(20:5(5Z,8Z,11Z,14Z,17Z)/22:0); PE(20:5(5Z,8Z,11Z,14Z,17Z)/22:1(13Z)); PE(20:5(5Z,8Z,11Z,14Z,17Z)/22:2(13Z,16Z)); PE(20:5(5Z,8Z,11Z,14Z,17Z)/22:4(7Z,10Z,13Z,16Z)); PE(20:5(5Z,8Z,11Z,14Z,17Z)/22:5(4Z,7Z,10Z,13Z,16Z)); PE(20:5(5Z,8Z,11Z,14Z,17Z)/22:5(7Z,10Z,13Z,16Z,19Z)); PE(20:5(5Z,8Z,11Z,14Z,17Z)/22:6(4Z,7Z,10Z,13Z,16Z,19Z)); PE(20:5(5Z,8Z,11Z,14Z,17Z)/24:0); PE(20:5(5Z,8Z,11Z,14Z,17Z)/24:1(15Z)); PE(20:5(5Z,8Z,11Z,14Z,17Z)/P-16:0); PE(20:5(5Z,8Z,11Z,14Z,17Z)/P-18:0); PE(20:5(5Z,8Z,11Z,14Z,17Z)/P-18:1(11Z)); PE(20:5(5Z,8Z,11Z,14Z,17Z)/P-18:1(9Z)); PE(22:0/14:0); PE(22:0/14:1(9Z)); PE(22:0/15:0); PE(22:0/16:0); PE(22:0/16:1(9Z)); PE(22:0/18:0); PE(22:0/18:1(11Z)); PE(22:0/18:1(9Z)); PE(22:0/18:2(9Z,12Z)); PE(22:0/18:3(6Z,9Z,12Z)); PE(22:0/18:3(9Z,12Z,15Z)); PE(22:0/18:4(6Z,9Z,12Z,15Z)); PE(22:0/20:0); PE(22:0/20:1(11Z)); PE(22:0/20:2(11Z,14Z)); PE(22:0/20:3(5Z,8Z,11Z)); PE(22:0/20:3(8Z,11Z,14Z)); PE(22:0/20:4(5Z,8Z,11Z,14Z)); PE(22:0/20:4(8Z,11Z,14Z,17Z)); PE(22:0/20:5(5Z,8Z,11Z,14Z,17Z)); PE(22:0/22:0); PE(22:0/22:1(13Z)); PE(22:0/22:2(13Z,16Z)); PE(22:0/22:4(7Z,10Z,13Z,16Z)); PE(22:0/22:5(4Z,7Z,10Z,13Z,16Z)); PE(22:0/22:5(7Z,10Z,13Z,16Z,19Z)); PE(22:0/22:6(4Z,7Z,10Z,13Z,16Z,19Z)); PE(22:0/24:0); PE(22:0/24:1(15Z)); PE(22:0/P-16:0); PE(22:0/P-18:0); PE(22:0/P-18:1(11Z)); PE(22:0/P-18:1(9Z)); PE(22:1(13Z)/14:0); PE(22:1(13Z)/14:1(9Z)); PE(22:1(13Z)/15:0); PE(22:1(13Z)/16:0); PE(22:1(13Z)/16:1(9Z)); PE(22:1(13Z)/18:0); PE(22:1(13Z)/18:1(11Z)); PE(22:1(13Z)/18:1(9Z)); PE(22:1(13Z)/18:2(9Z,12Z)); PE(22:1(13Z)/18:3(6Z,9Z,12Z)); PE(22:1(13Z)/18:3(9Z,12Z,15Z)); PE(22:1(13Z)/18:4(6Z,9Z,12Z,15Z)); PE(22:1(13Z)/20:0); PE(22:1(13Z)/20:1(11Z)); PE(22:1(13Z)/20:2(11Z,14Z)); PE(22:1(13Z)/20:3(5Z,8Z,11Z)); PE(22:1(13Z)/20:3(8Z,11Z,14Z)); PE(22:1(13Z)/20:4(5Z,8Z,11Z,14Z)); PE(22:1(13Z)/20:4(8Z,11Z,14Z,17Z)); PE(22:1(13Z)/20:5(5Z,8Z,11Z,14Z,17Z)); PE(22:1(13Z)/22:0); PE(22:1(13Z)/22:1(13Z)); PE(22:1(13Z)/22:2(13Z,16Z)); PE(22:1(13Z)/22:4(7Z,10Z,13Z,16Z)); PE(22:1(13Z)/22:5(4Z,7Z,10Z,13Z,16Z)); PE(22:1(13Z)/22:5(7Z,10Z,13Z,16Z,19Z)); PE(22:1(13Z)/22:6(4Z,7Z,10Z,13Z,16Z,19Z)); PE(22:1(13Z)/24:0); PE(22:1(13Z)/24:1(15Z)); PE(22:1(13Z)/P-16:0); PE(22:1(13Z)/P-18:0); PE(22:1(13Z)/P-18:1(11Z)); PE(22:1(13Z)/P-18:1(9Z)); PE(22:2(13Z,16Z)/14:0); PE(22:2(13Z,16Z)/14:1(9Z)); PE(22:2(13Z,16Z)/15:0); PE(22:2(13Z,16Z)/16:0); PE(22:2(13Z,16Z)/16:1(9Z)); PE(22:2(13Z,16Z)/18:0); PE(22:2(13Z,16Z)/18:1(11Z)); PE(22:2(13Z,16Z)/18:1(9Z)); PE(22:2(13Z,16Z)/18:2(9Z,12Z)); PE(22:2(13Z,16Z)/18:3(6Z,9Z,12Z)); PE(22:2(13Z,16Z)/18:3(9Z,12Z,15Z)); PE(22:2(13Z,16Z)/18:4(6Z,9Z,12Z,15Z)); PE(22:2(13Z,16Z)/20:0); PE(22:2(13Z,16Z)/20:1(11Z)); PE(22:2(13Z,16Z)/20:2(11Z,14Z)); PE(22:2(13Z,16Z)/20:3(5Z,8Z,11Z)); PE(22:2(13Z,16Z)/20:3(8Z,11Z,14Z)); PE(22:2(13Z,16Z)/20:4(5Z,8Z,11Z,14Z)); PE(22:2(13Z,16Z)/20:4(8Z,11Z,14Z,17Z)); PE(22:2(13Z,16Z)/20:5(5Z,8Z,11Z,14Z,17Z)); PE(22:2(13Z,16Z)/22:0); PE(22:2(13Z,16Z)/22:1(13Z)); PE(22:2(13Z,16Z)/22:2(13Z,16Z)); PE(22:2(13Z,16Z)/22:4(7Z,10Z,13Z,16Z)); PE(22:2(13Z,16Z)/22:5(4Z,7Z,10Z,13Z,16Z)); PE(22:2(13Z,16Z)/22:5(7Z,10Z,13Z,16Z,19Z)); PE(22:2(13Z,16Z)/22:6(4Z,7Z,10Z,13Z,16Z,19Z)); PE(22:2(13Z,16Z)/24:0); PE(22:2(13Z,16Z)/24:1(15Z)); PE(22:2(13Z,16Z)/P-16:0); PE(22:2(13Z,16Z)/P-18:0); PE(22:2(13Z,16Z)/P-18:1(11Z)); PE(22:2(13Z,16Z)/P-18:1(9Z)); PE(22:4(7Z,10Z,13Z,16Z)/14:0); PE(22:4(7Z,10Z,13Z,16Z)/14:1(9Z)); PE(22:4(7Z,10Z,13Z,16Z)/15:0); PE(22:4(7Z,10Z,13Z,16Z)/16:0); PE(22:4(7Z,10Z,13Z,16Z)/16:1(9Z)); PE(22:4(7Z,10Z,13Z,16Z)/18:0); PE(22:4(7Z,10Z,13Z,16Z)/18:1(11Z)); PE(22:4(7Z,10Z,13Z,16Z)/18:1(9Z)); PE(22:4(7Z,10Z,13Z,16Z)/18:2(9Z,12Z)); PE(22:4(7Z,10Z,13Z,16Z)/18:3(6Z,9Z,12Z)); PE(22:4(7Z,10Z,13Z,16Z)/18:3(9Z,12Z,15Z)); PE(22:4(7Z,10Z,13Z,16Z)/18:4(6Z,9Z,12Z,15Z)); PE(22:4(7Z,10Z,13Z,16Z)/20:0); PE(22:4(7Z,10Z,13Z,16Z)/20:1(11Z)); PE(22:4(7Z,10Z,13Z,16Z)/20:2(11Z,14Z)); PE(22:4(7Z,10Z,13Z,16Z)/20:3(5Z,8Z,11Z)); PE(22:4(7Z,10Z,13Z,16Z)/20:4(5Z,8Z,11Z,14Z)); PE(22:4(7Z,10Z,13Z,16Z)/20:4(8Z,11Z,14Z,17Z)); PE(22:4(7Z,10Z,13Z,16Z)/20:5(5Z,8Z,11Z,14Z,17Z)); PE(22:4(7Z,10Z,13Z,16Z)/22:0); PE(22:4(7Z,10Z,13Z,16Z)/22:1(13Z)); PE(22:4(7Z,10Z,13Z,16Z)/22:2(13Z,16Z)); PE(22:4(7Z,10Z,13Z,16Z)/22:4(7Z,10Z,13Z,16Z)); PE(22:4(7Z,10Z,13Z,16Z)/22:5(4Z,7Z,10Z,13Z,16Z)); PE(22:4(7Z,10Z,13Z,16Z)/22:5(7Z,10Z,13Z,16Z,19Z)); PE(22:4(7Z,10Z,13Z,16Z)/22:6(4Z,7Z,10Z,13Z,16Z,19Z)); PE(22:4(7Z,10Z,13Z,16Z)/24:0); PE(22:4(7Z,10Z,13Z,16Z)/24:1(15Z)); PE(22:4(7Z,10Z,13Z,16Z)/20:3(8Z,11Z,14Z)); PE(22:4(7Z,10Z,13Z,16Z)/P-16:0); PE(22:4(7Z,10Z,13Z,16Z)/P-18:0); PE(22:4(7Z,10Z,13Z,16Z)/P-18:1(11Z)); PE(22:4(7Z,10Z,13Z,16Z)/P-18:1(9Z)); PE(22:5(4Z,7Z,10Z,13Z,16Z)/14:0); PE(22:5(4Z,7Z,10Z,13Z,16Z)/14:1(9Z)); PE(22:5(4Z,7Z,10Z,13Z,16Z)/15:0); PE(22:5(4Z,7Z,10Z,13Z,16Z)/16:0); PE(22:5(4Z,7Z,10Z,13Z,16Z)/16:1(9Z)); PE(22:5(4Z,7Z,10Z,13Z,16Z)/18:0); PE(22:5(4Z,7Z,10Z,13Z,16Z)/18:1(11Z)); PE(22:5(4Z,7Z,10Z,13Z,16Z)/18:1(9Z)); PE(22:5(4Z,7Z,10Z,13Z,16Z)/18:2(9Z,12Z)); PE(22:5(4Z,7Z,10Z,13Z,16Z)/18:3(6Z,9Z,12Z)); PE(22:5(4Z,7Z,10Z,13Z,16Z)/18:3(9Z,12Z,15Z)); PE(22:5(4Z,7Z,10Z,13Z,16Z)/18:4(6Z,9Z,12Z,15Z)); PE(22:5(4Z,7Z,10Z,13Z,16Z)/20:0); PE(22:5(4Z,7Z,10Z,13Z,16Z)/20:1(11Z)); PE(22:5(4Z,7Z,10Z,13Z,16Z)/20:2(11Z,14Z)); PE(22:5(4Z,7Z,10Z,13Z,16Z)/20:3(5Z,8Z,11Z)); PE(22:5(4Z,7Z,10Z,13Z,16Z)/20:3(8Z,11Z,14Z)); PE(22:5(4Z,7Z,10Z,13Z,16Z)/20:4(5Z,8Z,11Z,14Z)); PE(22:5(4Z,7Z,10Z,13Z,16Z)/20:4(8Z,11Z,14Z,17Z)); PE(22:5(4Z,7Z,10Z,13Z,16Z)/20:5(5Z,8Z,11Z,14Z,17Z)); PE(22:5(4Z,7Z,10Z,13Z,16Z)/22:0); PE(22:5(4Z,7Z,10Z,13Z,16Z)/22:1(13Z)); PE(22:5(4Z,7Z,10Z,13Z,16Z)/22:2(13Z,16Z)); PE(22:5(4Z,7Z,10Z,13Z,16Z)/22:4(7Z,10Z,13Z,16Z)); PE(22:5(4Z,7Z,10Z,13Z,16Z)/22:5(4Z,7Z,10Z,13Z,16Z)); PE(22:5(4Z,7Z,10Z,13Z,16Z)/22:5(7Z,10Z,13Z,16Z,19Z)); PE(22:5(4Z,7Z,10Z,13Z,16Z)/22:6(4Z,7Z,10Z,13Z,16Z,19Z)); PE(22:5(4Z,7Z,10Z,13Z,16Z)/24:0); PE(22:5(4Z,7Z,10Z,13Z,16Z)/24:1(15Z)); PE(22:5(4Z,7Z,10Z,13Z,16Z)/P-16:0); PE(22:5(4Z,7Z,10Z,13Z,16Z)/P-18:0); PE(22:5(4Z,7Z,10Z,13Z,16Z)/P-18:1(11Z)); PE(22:5(4Z,7Z,10Z,13Z,16Z)/P-18:1(9Z)); PE(22:5(7Z,10Z,13Z,16Z,19Z)/14:0); PE(22:5(7Z,10Z,13Z,16Z,19Z)/14:1(9Z)); PE(22:5(7Z,10Z,13Z,16Z,19Z)/15:0); PE(22:5(7Z,10Z,13Z,16Z,19Z)/16:0); PE(22:5(7Z,10Z,13Z,16Z,19Z)/16:1(9Z)); PE(22:5(7Z,10Z,13Z,16Z,19Z)/18:0); PE(22:5(7Z,10Z,13Z,16Z,19Z)/18:1(11Z)); PE(22:5(7Z,10Z,13Z,16Z,19Z)/18:1(9Z)); PE(22:5(7Z,10Z,13Z,16Z,19Z)/18:2(9Z,12Z)); PE(22:5(7Z,10Z,13Z,16Z,19Z)/18:3(6Z,9Z,12Z)); PE(22:5(7Z,10Z,13Z,16Z,19Z)/18:3(9Z,12Z,15Z)); PE(22:5(7Z,10Z,13Z,16Z,19Z)/18:4(6Z,9Z,12Z,15Z)); PE(22:5(7Z,10Z,13Z,16Z,19Z)/20:0); PE(22:5(7Z,10Z,13Z,16Z,19Z)/20:1(11Z)); PE(22:5(7Z,10Z,13Z,16Z,19Z)/20:2(11Z,14Z)); PE(22:5(7Z,10Z,13Z,16Z,19Z)/20:3(5Z,8Z,11Z)); PE(22:5(7Z,10Z,13Z,16Z,19Z)/20:3(8Z,11Z,14Z)); PE(22:5(7Z,10Z,13Z,16Z,19Z)/20:4(5Z,8Z,11Z,14Z)); PE(22:5(7Z,10Z,13Z,16Z,19Z)/20:4(8Z,11Z,14Z,17Z)); PE(22:5(7Z,10Z,13Z,16Z,19Z)/20:5(5Z,8Z,11Z,14Z,17Z)); PE(22:5(7Z,10Z,13Z,16Z,19Z)/22:0); PE(22:5(7Z,10Z,13Z,16Z,19Z)/22:1(13Z)); PE(22:5(7Z,10Z,13Z,16Z,19Z)/22:2(13Z,16Z)); PE(22:5(7Z,10Z,13Z,16Z,19Z)/22:4(7Z,10Z,13Z,16Z)); PE(22:5(7Z,10Z,13Z,16Z,19Z)/22:5(4Z,7Z,10Z,13Z,16Z)); PE(22:5(7Z,10Z,13Z,16Z,19Z)/22:5(7Z,10Z,13Z,16Z,19Z)); PE(22:5(7Z,10Z,13Z,16Z,19Z)/22:6(4Z,7Z,10Z,13Z,16Z,19Z)); PE(22:5(7Z,10Z,13Z,16Z,19Z)/24:0); PE(22:5(7Z,10Z,13Z,16Z,19Z)/24:1(15Z)); PE(22:5(7Z,10Z,13Z,16Z,19Z)/P-16:0); PE(22:5(7Z,10Z,13Z,16Z,19Z)/P-18:0); PE(22:5(7Z,10Z,13Z,16Z,19Z)/P-18:1(11Z)); PE(22:5(7Z,10Z,13Z,16Z,19Z)/P-18:1(9Z)); PE(22:6(4Z,7Z,10Z,13Z,16Z,19Z)/14:0); PE(22:6(4Z,7Z,10Z,13Z,16Z,19Z)/14:1(9Z)); PE(22:6(4Z,7Z,10Z,13Z,16Z,19Z)/15:0); PE(22:6(4Z,7Z,10Z,13Z,16Z,19Z)/16:0); PE(22:6(4Z,7Z,10Z,13Z,16Z,19Z)/16:1(9Z)); PE(22:6(4Z,7Z,10Z,13Z,16Z,19Z)/18:0); PE(22:6(4Z,7Z,10Z,13Z,16Z,19Z)/18:1(11Z)); PE(22:6(4Z,7Z,10Z,13Z,16Z,19Z)/18:1(9Z)); PE(22:6(4Z,7Z,10Z,13Z,16Z,19Z)/18:2(9Z,12Z)); PE(22:6(4Z,7Z,10Z,13Z,16Z,19Z)/18:3(6Z,9Z,12Z)); PE(22:6(4Z,7Z,10Z,13Z,16Z,19Z)/18:3(9Z,12Z,15Z)); PE(22:6(4Z,7Z,10Z,13Z,16Z,19Z)/18:4(6Z,9Z,12Z,15Z)); PE(22:6(4Z,7Z,10Z,13Z,16Z,19Z)/20:0); PE(22:6(4Z,7Z,10Z,13Z,16Z,19Z)/20:1(11Z)); PE(22:6(4Z,7Z,10Z,13Z,16Z,19Z)/20:2(11Z,14Z)); PE(22:6(4Z,7Z,10Z,13Z,16Z,19Z)/20:3(5Z,8Z,11Z)); PE(22:6(4Z,7Z,10Z,13Z,16Z,19Z)/20:3(8Z,11Z,14Z)); PE(22:6(4Z,7Z,10Z,13Z,16Z,19Z)/20:4(5Z,8Z,11Z,14Z)); PE(22:6(4Z,7Z,10Z,13Z,16Z,19Z)/20:4(8Z,11Z,14Z,17Z)); PE(22:6(4Z,7Z,10Z,13Z,16Z,19Z)/20:5(5Z,8Z,11Z,14Z,17Z)); PE(22:6(4Z,7Z,10Z,13Z,16Z,19Z)/22:0); PE(22:6(4Z,7Z,10Z,13Z,16Z,19Z)/22:1(13Z)); PE(22:6(4Z,7Z,10Z,13Z,16Z,19Z)/22:2(13Z,16Z)); PE(22:6(4Z,7Z,10Z,13Z,16Z,19Z)/22:4(7Z,10Z,13Z,16Z)); PE(22:6(4Z,7Z,10Z,13Z,16Z,19Z)/22:5(4Z,7Z,10Z,13Z,16Z)); PE(22:6(4Z,7Z,10Z,13Z,16Z,19Z)/22:5(7Z,10Z,13Z,16Z,19Z)); PE(22:6(4Z,7Z,10Z,13Z,16Z,19Z)/22:6(4Z,7Z,10Z,13Z,16Z,19Z)); PE(22:6(4Z,7Z,10Z,13Z,16Z,19Z)/24:0); PE(22:6(4Z,7Z,10Z,13Z,16Z,19Z)/24:1(15Z)); PE(22:6(4Z,7Z,10Z,13Z,16Z,19Z)/P-16:0); PE(22:6(4Z,7Z,10Z,13Z,16Z,19Z)/P-18:0); PE(22:6(4Z,7Z,10Z,13Z,16Z,19Z)/P-18:1(11Z)); PE(22:6(4Z,7Z,10Z,13Z,16Z,19Z)/P-18:1(9Z)); PE(24:0/14:0); PE(24:0/14:1(9Z)); PE(24:0/15:0); PE(24:0/16:0); PE(24:0/16:1(9Z)); PE(24:0/18:0); PE(24:0/18:1(11Z)); PE(24:0/18:1(9Z)); PE(24:0/18:2(9Z,12Z)); PE(24:0/18:3(6Z,9Z,12Z)); PE(24:0/18:3(9Z,12Z,15Z)); PE(24:0/18:4(6Z,9Z,12Z,15Z)); PE(24:0/20:0); PE(24:0/20:1(11Z)); PE(24:0/20:2(11Z,14Z)); PE(24:0/20:3(5Z,8Z,11Z)); PE(24:0/20:3(8Z,11Z,14Z)); PE(24:0/20:4(5Z,8Z,11Z,14Z)); PE(24:0/20:4(8Z,11Z,14Z,17Z)); PE(24:0/20:5(5Z,8Z,11Z,14Z,17Z)); PE(24:0/22:0); PE(24:0/22:1(13Z)); PE(24:0/22:2(13Z,16Z)); PE(24:0/22:4(7Z,10Z,13Z,16Z)); PE(24:0/22:5(4Z,7Z,10Z,13Z,16Z)); PE(24:0/22:5(7Z,10Z,13Z,16Z,19Z)); PE(24:0/22:6(4Z,7Z,10Z,13Z,16Z,19Z)); PE(24:0/24:0); PE(24:0/24:1(15Z)); PE(24:0/P-16:0); PE(24:0/P-18:0); PE(24:0/P-18:1(11Z)); PE(24:0/P-18:1(9Z)); PE(24:1(15Z)/14:0); PE(24:1(15Z)/14:1(9Z)); PE(24:1(15Z)/15:0); PE(24:1(15Z)/16:0); PE(24:1(15Z)/16:1(9Z)); PE(24:1(15Z)/18:0); PE(24:1(15Z)/18:1(11Z)); PE(24:1(15Z)/18:1(9Z)); PE(24:1(15Z)/18:2(9Z,12Z)); PE(24:1(15Z)/18:3(6Z,9Z,12Z)); PE(24:1(15Z)/18:3(9Z,12Z,15Z)); PE(24:1(15Z)/18:4(6Z,9Z,12Z,15Z)); PE(24:1(15Z)/20:0); PE(24:1(15Z)/20:1(11Z)); PE(24:1(15Z)/20:2(11Z,14Z)); PE(24:1(15Z)/20:3(5Z,8Z,11Z)); PE(24:1(15Z)/20:3(8Z,11Z,14Z)); PE(24:1(15Z)/20:4(5Z,8Z,11Z,14Z)); PE(24:1(15Z)/20:4(8Z,11Z,14Z,17Z)); PE(24:1(15Z)/20:5(5Z,8Z,11Z,14Z,17Z)); PE(24:1(15Z)/22:0); PE(24:1(15Z)/22:1(13Z)); PE(24:1(15Z)/22:2(13Z,16Z)); PE(24:1(15Z)/22:4(7Z,10Z,13Z,16Z)); PE(24:1(15Z)/22:5(4Z,7Z,10Z,13Z,16Z)); PE(24:1(15Z)/22:5(7Z,10Z,13Z,16Z,19Z)); PE(24:1(15Z)/22:6(4Z,7Z,10Z,13Z,16Z,19Z)); PE(24:1(15Z)/24:0); PE(24:1(15Z)/24:1(15Z)); PE(24:1(15Z)/P-16:0); PE(24:1(15Z)/P-18:0); PE(24:1(15Z)/P-18:1(11Z)); PE(24:1(15Z)/P-18:1(9Z)); PA(16:0/16:0); PA(16:0/18:1(11Z)); PA(16:0/18:1(9Z)); PA(16:0/18:2(9Z,12Z)); PA(18:0/18:2(9Z,12Z)); PA(18:1(11Z)/18:1(11Z)); PA(18:1(11Z)/18:1(9Z)); PA(18:1(9Z)/18:1(11Z)); PA(18:1(9Z)/18:1(9Z)); PC(20:3(8Z,11Z,14Z)/20:1(11Z)); PC(22:1(13Z)/18:1(11Z)); PC(P-16:0/14:0); PC(P-16:0/14:1(9Z)); PC(P-16:0/15:0); PC(P-16:0/16:0); PC(P-16:0/16:1(9Z)); PC(P-16:0/18:0); PC(P-16:0/18:1(11Z)); PC(P-16:0/18:1(9Z)); PC(P-16:0/18:2(9Z,12Z)); PC(P-16:0/18:3(6Z,9Z,12Z)); PC(P-16:0/18:3(9Z,12Z,15Z)); PC(P-16:0/18:4(6Z,9Z,12Z,15Z)); PC(P-16:0/20:0); PC(P-16:0/20:1(11Z)); PC(P-16:0/20:2(11Z,14Z)); PC(P-16:0/20:3(5Z,8Z,11Z)); PC(P-16:0/20:3(8Z,11Z,14Z)); PC(P-16:0/20:4(5Z,8Z,11Z,14Z))